Alternate Carbon Metabolism in Saccharomyces cerevisiae S288C
Subsystem of Results_151006_Anaerobic_0.25_iMM904_NADcorrected_1127_FTHFLm (tlawrence3/Tasmanian-Devil), a genome-scale metabolic model of Saccharomyces cerevisiae S288C. It holds 21 reactions and 40 genes.
The model file names no subsystems; reactions are grouped by the subsystem or pathway that their identifiers have in BiGG, VMH, KEGG or MetaCyc, so a group may be only a fragment of its pathway.

1. 1 3 beta glucan synthase (R_13GS)
   UDPglucose => 1 3 beta D Glucan + H + UDP  (cytosol)
   Genes: ((ELO2 and GSC2) and GAS2) or ((ELO2 and GSC2) and GAS3) or ((ELO2 and FKS3) and GAS3) or ((ELO2 and FKS1) and GAS4) or ((ELO2 and FKS3) and GAS4) or ((ELO2 and GSC2) and GAS5) or ((ELO2 and FKS1) and GAS5) or ((ELO2 and FKS3) and GAS5) or ((ELO2 and FKS1) and GAS2) or ((ELO2 and FKS3) and GAS2) or ((ELO2 and GSC2) and GAS4) or ((ELO2 and FKS1) and GAS3) or ((ELO2 and GSC2) and GAS1) or ((ELO2 and FKS1) and GAS1) or ((ELO2 and FKS3) and GAS1)

2. Acetaldehyde condensation (R_ACALDCD)
   2 Acetaldehyde => R Acetoin  (cytosol)
   Genes: PDC1 or PDC6 or PDC5

3. Adenosine hydrolase (R_ADNUC), EC 3.2.2.1, 3.2.2.7, 3.2.2.8
   Adenosine + H2O => Adenine + D_Ribose  (cytosol)
   Genes: URH1

4. Ribokinase (R_RBK), EC 2.7.1.15
   ATP + D_Ribose => ADP + H + alpha D Ribose 5 phosphate  (cytosol)
   Genes: RBK1

5. Phosphopentomutase (R_PPM), EC 5.4.2, 5.4.2.2, 5.4.2.7
   alpha D Ribose 1 phosphate <=> alpha D Ribose 5 phosphate  (cytosol)
   Genes: PGM1 or PGM2

6. Aldehyde dehydrogenase (acetaldehyde, NADP) (R_ALDD2y), EC 1.2.1.-, 1.2.1.4, 1.2.1.5
   Acetaldehyde + H2O + Nicotinamide adenine dinucleotide phosphate => Acetate + 2 H + Nicotinamide adenine dinucleotide phosphate reduced  (cytosol)
   Genes: ALD6

7. D lactate dehydrogenase  cytosolicmitochondrial (R_D_LACDcm)
   2 Ferricytochrome_c [mitochondrion] + D_Lactate [cytosol] => 2 Ferrocytochrome_c [mitochondrion] + Pyruvate [cytosol]
   Genes: (CYC1 and DLD1) or (CYC7 and DLD1) or (CYC1 and DLD3) or (CYC7 and DLD3)

8. Glucosamine-6-phosphate deaminase (R_G6PDA), EC 3.5.99.6
   D Glucosamine 6 phosphate + H2O => D Fructose 6 phosphate + Ammonium  (cytosol)

9. Mannose-6-phosphate isomerase (R_MAN6PI), EC 5.3.1.8
   D Mannose 6 phosphate <=> D Fructose 6 phosphate  (cytosol)
   Genes: PMI40

10. Glycogen synthase  UDPGlc (R_GLCS2)
   UDPglucose => Glycogen + H + UDP  (cytosol)
   Genes: (GLG1 and GSY2) or (GLG1 and GSY1) or (GLG2 and GSY1) or (GLG2 and GSY2)

11. Glucan 1 4 alpha glucosidase (R_GLCGSD)
   Glycogen + H2O => D_Glucose  (cytosol)
   Genes: GDB1

12. Hexokinase (D-mannose:ATP) (R_HEX4), EC 2.7.1.1, 2.7.1.7
   ATP + D_Mannose => ADP + H + D Mannose 6 phosphate  (cytosol)
   Genes: HXK1 or HXK2

13. Phosphomannomutase (R_PMANM), EC 5.4.2.8
   D Mannose 1 phosphate <=> D Mannose 6 phosphate  (cytosol)
   Genes: SEC53

14. Hexokinase (D-fructose:ATP) (R_HEX7), EC 2.7.1.1, 2.7.1.4
   ATP + D_Fructose => ADP + D Fructose 6 phosphate + H  (cytosol)
   Genes: HXK1 or HXK2

15. Phosphoglucomutase (R_PGMT), EC 5.4.2.2, 5.4.2.5, 5.4.2.8
   D Glucose 1 phosphate <=> D Glucose 6 phosphate  (cytosol)
   Genes: PGM1 or PGM2

16. Alpha,alpha-trehalose-phosphate synthase (UDP-forming) (R_TRE6PS), EC 2.4.1.15
   D Glucose 6 phosphate + UDPglucose => H + alpha alpha Trehalose 6 phosphate + UDP  (cytosol)
   Genes: (TPS1 and TPS2 and TSL1) or (TPS1 and TPS2 and TPS3)

17. Trehalose-phosphatase (R_TRE6PP), EC 3.1.3.12
   H2O + alpha alpha Trehalose 6 phosphate => Phosphate + Trehalose  (cytosol)
   Genes: (TPS1 and TPS2 and TSL1) or (TPS1 and TPS2 and TPS3)

18. Alpha,alpha-trehalase (R_TREH), EC 3.2.1.28
   H2O + Trehalose => 2 D_Glucose  (cytosol)
   Genes: NTH1 or NTH2

19. L sorbitol dehydrogenase  L sorbose producing (R_SBTD_L), EC 1.1.1.14
   Nicotinamide adenine dinucleotide + L_Sorbitol => H + Nicotinamide adenine dinucleotide reduced + L_Sorbose  (cytosol)
   Genes: SOR1

20. Glycerol-3-phosphatase (R_G3PT), EC 3.1.3.2, 3.1.3.21
   Glycerol 3 phosphate + H2O => Glycerol + Phosphate  (cytosol)
   Genes: GPP2 or GPP1

21. Glycerol kinase (R_GLYK), EC 2.7.1.30
   ATP + Glycerol => ADP + Glycerol 3 phosphate + H  (cytosol)
   Genes: GUT1